One subsystem of AGORA2 Enterococcus faecalis B4672, a genome-scale metabolic model of Enterococcus faecalis B4672, version 2.01: 5 reactions and 6 genes.

reaction | equation | compartment | EC | gene rule | PMID
3-Hydroxy-L-Tyrosine Carboxy-Lyase | L-dopa + H+ -> CO2 + Dopamine | cytosol | 4.1.1.28 | 1157409.3.618.peg | -
prephenate dehydrogenase | NAD+ + Prephenate -> 3-(4-hydroxyphenyl)pyruvate + CO2 + NADH | cytosol | 1.3.1.12 | 1157409.3.1511_15.peg | -
Tyrosine Transaminase | 2-Oxoglutarate + L-tyrosine <-> 3-(4-hydroxyphenyl)pyruvate + L-glutamate | cytosol | 2.6.1.1, 2.6.1.5, 2.6.1.57, 2.6.1.9 | 1157409.3.156_21.peg or 1157409.3.2221_21.peg or 1157409.3.864_21.peg | -
PrephenateNADP+ oxidoreductase(decarboxylating) | NADP+ + Prephenate -> 3-(4-hydroxyphenyl)pyruvate + CO2 + NADPH | cytosol | 1.3.1.13 | SQO_RS12030 | -
L-Tyrosine Carboxy-Lyase | H+ + L-tyrosine -> CO2 + Tyramine | cytosol | 4.1.1.25, 4.1.1.28 | 1157409.3.618.peg | -

Genes: 1157409.3.618.peg, 1157409.3.1511_15.peg, SQO_RS12030, 1157409.3.156_21.peg, 1157409.3.2221_21.peg, 1157409.3.864_21.peg

Subsystem: Tyrosine metabolism